Path2Models BMID000000142589: Propanoate metabolism
Organism: Streptococcus dysgalactiae subsp. equisimilis AC-2713
7 reactions and 12 genes.
The model assigns no subsystems; reactions are grouped by the KEGG pathway of their KEGG reaction, so a group may be only a fragment of its pathway. Arrows are two-way because the pipeline did not curate directions.

reaction | equation | compartment | EC | gene rule | PMID
MNXR358_i: Acetyl-CoA:carbon-dioxide ligase (ADP-forming) | H(+) + malonyl-CoA(5-) + ADP + phosphate ⇌ acetyl-CoA(4-) + ATP + bicarbonate | intracellular | 6.4.1.2 | SDSE_1892 or SDSE_1893 or SDSE_1894 or SDSE_1896 | -
MNXR341_i: Acetyl-CoA:acetyl-CoA C-acetyltransferase | CoA + acetoacetyl-CoA(4-) ⇌ 2 acetyl-CoA(4-) | intracellular | 2.3.1.16, 2.3.1.9 | SDSE_0591 or SDSE_1795 | -
MNXR340_i: Acetoacetyl-CoA:acetate CoA-transferase | acetoacetate + acetyl-CoA(4-) ⇌ acetoacetyl-CoA(4-) + acetate | intracellular | 2.8.3.8 | SDSE_1796 | -
MNXR4375_i: ATP:propanoate phosphotransferase | ATP + propionate ⇌ propanoyl phosphate + ADP | intracellular | 2.7.2.1, 2.7.2.15 | SDSE_0143 | -
MNXR4501_i: propanoyl-CoA:phosphate propanoyltransferase | CoA + propanoyl phosphate ⇌ propionyl-CoA(4-) + phosphate | intracellular | 2.3.1.8, 2.3.1.n10 | SDSE_0925 | -
MNXR3938_i: propanoyl-CoA:formate C-propanoyltransferase | formate + propionyl-CoA(4-) ⇌ CoA + 2-oxobutanoate | intracellular | 2.3.1.54 | SDSE_0178 or SDSE_1982 | -
MNXR96_i: 2-Hydroxybutyrate:NAD+ oxidoreductase | H(+) + NADH(2-) + 2-oxobutanoate ⇌ 2-hydroxybutyrate + NAD(+) | intracellular | 1.1.1.27 | SDSE_0948 | -